Cardiolipin Biosynthesis CL(11:0/11:0/17:0/i-20:0) (SMP0182603)

Organism: Homo sapiens
Category: Metabolite Pathway / Metabolic

Description
Cardiolipin (CL) is an important component of the inner mitochondrial membrane where it constitutes about 20% of the total lipid composition. It is essential for the optimal function of numerous enzymes that are involved in mitochondrial energy metabolism (Wikipedia). Cardiolipin biosynthesis occurs mainly in the mitochondria, but there also exists an alternative synthesis route for CDP-diacylglycerol that takes place in the endoplasmic reticulum. This second route may supplement this pathway. All membrane-localized enzymes are coloured dark green in the image. First, dihydroxyacetone phosphate (or glycerone phosphate) from glycolysis is used by the cytosolic enzyme glycerol-3-phosphate dehydrogenase [NAD(+)] to synthesize sn-glycerol 3-phosphate. Second, the mitochondrial outer membrane enzyme glycerol-3-phosphate acyltransferase esterifies an acyl-group to the sn-1 position of sn-glycerol 3-phosphate to form 1-acyl-sn-glycerol 3-phosphate (lysophosphatidic acid or LPA). Third, the enzyme 1-acyl-sn-glycerol-3-phosphate acyltransferase converts LPA into phosphatidic acid (PA or 1,2-diacyl-sn-glycerol 3-phosphate) by esterifying an acyl-group to the sn-2 position of the glycerol backbone. PA is then transferred to the inner mitochondrial membrane to continue cardiolipin synthesis. Fourth, magnesium-dependent phosphatidate cytidylyltransferase catalyzes the conversion of PA into CDP-diacylglycerol. Fifth, CDP-diacylglycerol--glycerol-3-phosphate 3-phosphatidyltransferase synthesizes phosphatidylglycerophosphate (PGP). Sixth, phosphatidylglycerophosphatase and protein-tyrosine phosphatase dephosphorylates PGP to form phosphatidylglycerol (PG). Last, cardiolipin synthase catalyzes the synthesis of cardiolipin by transferring a phosphatidyl group from a second CDP-diacylglycerol to PG. It requires a divalent metal cation cofactor.

References
PMID 16678169, PMID 21173190, PMID 22409430, PMID 18238778, PMID 16460752, PMID 24549054, PMID 7772607, PMID 14702039, PMID 17974005